A KEGG organism pathway
Organism: Methanococcus maripaludis C6 (Prokaryotes > Archaea > Methanobacteriota > Methanococcus)
Genes are placed on KEGG's reference pathway by orthology. The organism may not use every step.

## Reaction sequence 1
(1) Pyruvate => (S)-2-Acetolactate. (S)-2-Acetolactate + CO2 <=> 2 Pyruvate (R00226, EC 2.2.1.6). Catalysed by acetolactate synthase I/II/III large subunit: MmarC6_0239, MmarC6_0810; acetolactate synthase I/III small subunit: MmarC6_0238.
(2) (S)-2-Acetolactate <=> 3-Hydroxy-3-methyl-2-oxobutanoic acid (R05071, EC 1.1.1.86). Catalysed by ketol-acid reductoisomerase: MmarC6_0233.
(3) 3-Hydroxy-3-methyl-2-oxobutanoic acid => (R)-2,3-Dihydroxy-3-methylbutanoate. (R)-2,3-Dihydroxy-3-methylbutanoate + NADP+ <=> 3-Hydroxy-3-methyl-2-oxobutanoic acid + NADPH + H+ (R04440, EC 1.1.1.86). Catalysed by ketol-acid reductoisomerase: MmarC6_0233.
* Alternative to steps 2-3: (S)-2-Acetolactate => (R)-2,3-Dihydroxy-3-methylbutanoate. (R)-2,3-Dihydroxy-3-methylbutanoate + NADP+ <=> (S)-2-Acetolactate + NADPH + H+ (R04439, EC 1.1.1.86). Catalysed by ketol-acid reductoisomerase: MmarC6_0233.
(4) (R)-2,3-Dihydroxy-3-methylbutanoate => 3-Methyl-2-oxobutanoic acid. (R)-2,3-Dihydroxy-3-methylbutanoate <=> 3-Methyl-2-oxobutanoic acid + H2O (R04441, EC 4.2.1.9). Catalysed by dihydroxy-acid dehydratase: MmarC6_0633.
(5) 3-Methyl-2-oxobutanoic acid <=> L-Valine. L-Valine + 2-Oxoglutarate <=> 3-Methyl-2-oxobutanoic acid + L-Glutamate (R01214, EC 2.6.1.42). Catalysed by branched-chain amino acid aminotransferase: MmarC6_0820.
(6) New starting compound: 2-Oxobutanoate => (S)-2-Aceto-2-hydroxybutanoate. Pyruvate + 2-Oxobutanoate <=> (S)-2-Aceto-2-hydroxybutanoate + CO2 (R08648, EC 2.2.1.6). Catalysed by acetolactate synthase I/II/III large subunit: MmarC6_0239, MmarC6_0810; acetolactate synthase I/III small subunit: MmarC6_0238.
(7) (S)-2-Aceto-2-hydroxybutanoate <=> (R)-3-Hydroxy-3-methyl-2-oxopentanoate (R05069, EC 1.1.1.86). Catalysed by ketol-acid reductoisomerase: MmarC6_0233.
(8) (R)-3-Hydroxy-3-methyl-2-oxopentanoate => (R)-2,3-Dihydroxy-3-methylpentanoate. (R)-2,3-Dihydroxy-3-methylpentanoate + NADP+ <=> (R)-3-Hydroxy-3-methyl-2-oxopentanoate + NADPH + H+ (R05068, EC 1.1.1.86). Catalysed by ketol-acid reductoisomerase: MmarC6_0233.
(9) (R)-2,3-Dihydroxy-3-methylpentanoate => (S)-3-Methyl-2-oxopentanoic acid. (R)-2,3-Dihydroxy-3-methylpentanoate <=> (S)-3-Methyl-2-oxopentanoic acid + H2O (R05070, EC 4.2.1.9). Catalysed by dihydroxy-acid dehydratase: MmarC6_0633.
(10) (S)-3-Methyl-2-oxopentanoic acid <=> L-Isoleucine. L-Isoleucine + 2-Oxoglutarate <=> (S)-3-Methyl-2-oxopentanoic acid + L-Glutamate (R02199, EC 2.6.1.42). Catalysed by branched-chain amino acid aminotransferase: MmarC6_0820.

## Reaction sequence 2
(1) L-Aspartate => 4-Phospho-L-aspartate. ATP + L-Aspartate <=> ADP + 4-Phospho-L-aspartate (R00480, EC 2.7.2.4). Catalysed by aspartate kinase: MmarC6_1642.
(2) 4-Phospho-L-aspartate => L-Aspartate 4-semialdehyde. L-Aspartate 4-semialdehyde + Orthophosphate + NADP+ <=> 4-Phospho-L-aspartate + NADPH + H+ (R02291, EC 1.2.1.11). Catalysed by aspartate-semialdehyde dehydrogenase: MmarC6_1282.
(3) L-Aspartate 4-semialdehyde => (2S,4S)-4-Hydroxy-2,3,4,5-tetrahydrodipicolinate. L-Aspartate 4-semialdehyde + Pyruvate <=> (2S,4S)-4-Hydroxy-2,3,4,5-tetrahydrodipicolinate + H2O (R10147, EC 4.3.3.7). Catalysed by 4-hydroxy-tetrahydrodipicolinate synthase: MmarC6_0317.
(4) (2S,4S)-4-Hydroxy-2,3,4,5-tetrahydrodipicolinate => 2,3,4,5-Tetrahydrodipicolinate. 2,3,4,5-Tetrahydrodipicolinate + NAD+ + H2O <=> (2S,4S)-4-Hydroxy-2,3,4,5-tetrahydrodipicolinate + NADH + H+ (R04198, EC 1.17.1.8). Catalysed by 4-hydroxy-tetrahydrodipicolinate reductase: MmarC6_1732. Alternatively: 2,3,4,5-Tetrahydrodipicolinate + NADP+ + H2O <=> (2S,4S)-4-Hydroxy-2,3,4,5-tetrahydrodipicolinate + NADPH + H+ (R04199, EC 1.17.1.8). Catalysed by 4-hydroxy-tetrahydrodipicolinate reductase: MmarC6_1732.
(5) 2,3,4,5-Tetrahydrodipicolinate => LL-2,6-Diaminoheptanedioate. LL-2,6-Diaminoheptanedioate + 2-Oxoglutarate <=> 2,3,4,5-Tetrahydrodipicolinate + L-Glutamate + H2O (R07613, EC 2.6.1.83). Catalysed by LL-diaminopimelate aminotransferase: MmarC6_1143.
(6) LL-2,6-Diaminoheptanedioate <=> meso-2,6-Diaminoheptanedioate (R02735, EC 5.1.1.7). Catalysed by diaminopimelate epimerase: MmarC6_1738.
(7) meso-2,6-Diaminoheptanedioate => L-Lysine. meso-2,6-Diaminoheptanedioate <=> L-Lysine + CO2 (R00451, EC 4.1.1.20). Catalysed by diaminopimelate decarboxylase: MmarC6_1473.

## Reaction sequence 3
(1) Glycerone phosphate <=> D-Glyceraldehyde 3-phosphate. D-Glyceraldehyde 3-phosphate <=> Glycerone phosphate (R01015, EC 5.3.1.1). Catalysed by triosephosphate isomerase (TIM): MmarC6_0200.
(2) D-Glyceraldehyde 3-phosphate <=> 3-Phospho-D-glyceroyl phosphate. D-Glyceraldehyde 3-phosphate + Orthophosphate + NAD+ <=> 3-Phospho-D-glyceroyl phosphate + NADH + H+ (R01061, EC 1.2.1.59). Catalysed by glyceraldehyde-3-phosphate dehydrogenase (NAD(P)+) (phosphorylating): MmarC6_0626. Alternatively: D-Glyceraldehyde 3-phosphate + Orthophosphate + NADP+ <=> 3-Phospho-D-glyceroyl phosphate + NADPH + H+ (R01063, EC 1.2.1.59). Catalysed by glyceraldehyde-3-phosphate dehydrogenase (NAD(P)+) (phosphorylating): MmarC6_0626.
(3) 3-Phospho-D-glyceroyl phosphate <=> 3-Phospho-D-glycerate. ATP + 3-Phospho-D-glycerate <=> ADP + 3-Phospho-D-glyceroyl phosphate (R01512, EC 2.7.2.3). Catalysed by phosphoglycerate kinase: MmarC6_1138.
* Alternative to steps 2-3: D-Glyceraldehyde 3-phosphate => 3-Phospho-D-glycerate. D-Glyceraldehyde 3-phosphate + H2O + 2 Oxidized ferredoxin <=> 3-Phospho-D-glycerate + 2 H+ + 2 Reduced ferredoxin (R07159, EC 1.2.7.6). Catalysed by glyceraldehyde-3-phosphate dehydrogenase (ferredoxin): MmarC6_1710.
(4) 3-Phospho-D-glycerate <=> 2-Phospho-D-glycerate. 2-Phospho-D-glycerate <=> 3-Phospho-D-glycerate (R01518, EC 5.4.2.12). Catalysed by 2,3-bisphosphoglycerate-independent phosphoglycerate mutase: MmarC6_0294, MmarC6_0840, MmarC6_1234.
(5) 2-Phospho-D-glycerate <=> Phosphoenolpyruvate. 2-Phospho-D-glycerate <=> Phosphoenolpyruvate + H2O (R00658, EC 4.2.1.11). Catalysed by enolase 1/2/3: MmarC6_0514.
(6) Phosphoenolpyruvate => Pyruvate. ATP + Pyruvate <=> ADP + Phosphoenolpyruvate (R00200, EC 2.7.1.40). Catalysed by pyruvate kinase: MmarC6_1065.

## Reaction sequence 4
(1) Chorismate => Anthranilate. Chorismate + Ammonia <=> Anthranilate + Pyruvate + H2O (R00985, EC 4.1.3.27). Catalysed by anthranilate synthase component I: MmarC6_1653; anthranilate synthase component II: MmarC6_1654. Alternatively: Chorismate + L-Glutamine <=> Anthranilate + Pyruvate + L-Glutamate (R00986, EC 4.1.3.27). Catalysed by anthranilate synthase component I: MmarC6_1653; anthranilate synthase component II: MmarC6_1654.
(2) Anthranilate => N-(5-Phospho-D-ribosyl)anthranilate. N-(5-Phospho-D-ribosyl)anthranilate + Diphosphate <=> Anthranilate + 5-Phospho-alpha-D-ribose 1-diphosphate (R01073, EC 2.4.2.18). Catalysed by anthranilate phosphoribosyltransferase: MmarC6_1652.
(3) N-(5-Phospho-D-ribosyl)anthranilate <=> 1-(2-Carboxyphenylamino)-1-deoxy-D-ribulose 5-phosphate (R03509, EC 5.3.1.24). Catalysed by phosphoribosylanthranilate isomerase: MmarC6_1655.
(4) 1-(2-Carboxyphenylamino)-1-deoxy-D-ribulose 5-phosphate => Indoleglycerol phosphate. 1-(2-Carboxyphenylamino)-1-deoxy-D-ribulose 5-phosphate <=> Indoleglycerol phosphate + CO2 + H2O (R03508, EC 4.1.1.48). Catalysed by indole-3-glycerol phosphate synthase: MmarC6_1651.
(5) Indoleglycerol phosphate => L-Tryptophan. L-Serine + Indoleglycerol phosphate <=> L-Tryptophan + D-Glyceraldehyde 3-phosphate + H2O (R02722, EC 4.2.1.20). Catalysed by tryptophan synthase alpha chain: MmarC6_1657; tryptophan synthase beta chain: MmarC6_1656.

## Reaction sequence 5
(1) L-Aspartate => 4-Phospho-L-aspartate. Reaction R00480 (MmarC6_1642), as in step 1 of reaction sequence 2.
(2) 4-Phospho-L-aspartate => L-Aspartate 4-semialdehyde. Reaction R02291 (MmarC6_1282), as in step 2 of reaction sequence 2.
(3) L-Aspartate 4-semialdehyde => L-Homoserine. L-Homoserine + NAD+ <=> L-Aspartate 4-semialdehyde + NADH + H+ (R01773, EC 1.1.1.3). Catalysed by homoserine dehydrogenase: MmarC6_0969. Alternatively: L-Homoserine + NADP+ <=> L-Aspartate 4-semialdehyde + NADPH + H+ (R01775, EC 1.1.1.3). Catalysed by homoserine dehydrogenase: MmarC6_0969.
(4) L-Homoserine => O-Phospho-L-homoserine. ATP + L-Homoserine <=> ADP + O-Phospho-L-homoserine (R01771, EC 2.7.1.39). Catalysed by homoserine kinase: MmarC6_0658.
(5) O-Phospho-L-homoserine => L-Threonine. O-Phospho-L-homoserine + H2O <=> L-Threonine + Orthophosphate (R01466, EC 4.2.3.1). Catalysed by threonine synthase: MmarC6_0817.

## Reaction sequence 6
(1) L-Glutamate => N-Acetyl-L-glutamate. Acetyl-CoA + L-Glutamate <=> CoA + N-Acetyl-L-glutamate (R00259, EC 2.3.1.1). Catalysed by glutamate N-acetyltransferase / amino-acid N-acetyltransferase: MmarC6_1758.
(2) N-Acetyl-L-glutamate => N-Acetyl-L-glutamate 5-phosphate. ATP + N-Acetyl-L-glutamate <=> ADP + N-Acetyl-L-glutamate 5-phosphate (R02649, EC 2.7.2.8). Catalysed by acetylglutamate kinase: MmarC6_0887.
(3) N-Acetyl-L-glutamate 5-phosphate => N-Acetyl-L-glutamate 5-semialdehyde. N-Acetyl-L-glutamate 5-semialdehyde + Orthophosphate + NADP+ <=> N-Acetyl-L-glutamate 5-phosphate + NADPH + H+ (R03443, EC 1.2.1.38). Catalysed by N-acetyl-gamma-glutamyl-phosphate reductase: MmarC6_0836.
(4) N-Acetyl-L-glutamate 5-semialdehyde => N-Acetylornithine. N-Acetylornithine + 2-Oxoglutarate <=> N-Acetyl-L-glutamate 5-semialdehyde + L-Glutamate (R02283, EC 2.6.1.11). Catalysed by acetylornithine/N-succinyldiaminopimelate aminotransferase: MmarC6_1566.
(5) N-Acetylornithine => L-Ornithine. N-Acetylornithine + L-Glutamate <=> L-Ornithine + N-Acetyl-L-glutamate (R02282, EC 2.3.1.35). Catalysed by glutamate N-acetyltransferase / amino-acid N-acetyltransferase: MmarC6_1758.

## Reaction sequence 7
(1) D-Fructose 6-phosphate + D-Glyceraldehyde 3-phosphate <=> D-Erythrose 4-phosphate + D-Xylulose 5-phosphate (R01067, EC 2.2.1.1). Catalysed by transketolase: MmarC6_1552, MmarC6_1554.
(2) D-Erythrose 4-phosphate + D-Fructose 6-phosphate <=> Sedoheptulose 7-phosphate + D-Glyceraldehyde 3-phosphate. Sedoheptulose 7-phosphate + D-Glyceraldehyde 3-phosphate <=> D-Erythrose 4-phosphate + D-Fructose 6-phosphate (R08575, EC 2.2.1.2). Catalysed by transaldolase: MmarC6_1366.
(3) Sedoheptulose 7-phosphate + D-Glyceraldehyde 3-phosphate <=> D-Ribose 5-phosphate + D-Xylulose 5-phosphate (R01641, EC 2.2.1.1). Catalysed by transketolase: MmarC6_1552, MmarC6_1554.
(4) D-Xylulose 5-phosphate <=> D-Ribulose 5-phosphate. D-Ribulose 5-phosphate <=> D-Xylulose 5-phosphate (R01529, EC 5.1.3.1). Catalysed by ribulose-phosphate 3-epimerase: MmarC6_1553.
(5) D-Ribulose 5-phosphate <=> D-Ribose 5-phosphate. D-Ribose 5-phosphate <=> D-Ribulose 5-phosphate (R01056, EC 5.3.1.6). Catalysed by ribose 5-phosphate isomerase A: MmarC6_1484.

## Reaction sequence 8
(1) Pyruvate => (R)-2-Methylmalate. Acetyl-CoA + Pyruvate + H2O <=> (R)-2-Methylmalate + CoA (R07399, EC 2.3.3.21). Catalysed by (R)-citramalate synthase: MmarC6_1641.
(2) (R)-2-Methylmalate => 2-Methylmaleate. (R)-2-Methylmalate <=> 2-Methylmaleate + H2O (R03896, EC 4.2.1.35). Catalysed by 3-isopropylmalate/(R)-2-methylmalate dehydratase large subunit: MmarC6_1520; 3-isopropylmalate/(R)-2-methylmalate dehydratase small subunit: MmarC6_0816.
(3) 2-Methylmaleate => D-erythro-3-Methylmalate. 2-Methylmaleate + H2O <=> D-erythro-3-Methylmalate (R03898, EC 4.2.1.35). Catalysed by 3-isopropylmalate/(R)-2-methylmalate dehydratase large subunit: MmarC6_1520; 3-isopropylmalate/(R)-2-methylmalate dehydratase small subunit: MmarC6_0816.
(4) D-erythro-3-Methylmalate => 2-Oxobutanoate. 2-Oxobutanoate + CO2 + NADH + H+ <=> D-erythro-3-Methylmalate + NAD+ (R00994, EC 1.1.1.85). Catalysed by 3-isopropylmalate dehydrogenase: MmarC6_0353.

## Reaction sequence 9
(1) D-Fructose 6-phosphate <=> D-arabino-Hex-3-ulose 6-phosphate. D-arabino-Hex-3-ulose 6-phosphate <=> D-Fructose 6-phosphate (R05339, EC 5.3.1.27). Catalysed by 3-hexulose-6-phosphate synthase / 6-phospho-3-hexuloisomerase: MmarC6_1403.
(2) D-arabino-Hex-3-ulose 6-phosphate <=> D-Ribulose 5-phosphate. D-Ribulose 5-phosphate + Formaldehyde <=> D-arabino-Hex-3-ulose 6-phosphate (R05338, EC 4.1.2.43). Catalysed by 3-hexulose-6-phosphate synthase / 6-phospho-3-hexuloisomerase: MmarC6_1403.
(3) D-Ribulose 5-phosphate <=> D-Ribose 5-phosphate. Reaction R01056 (MmarC6_1484), as in step 5 of reaction sequence 7.

## Reaction sequence 10
(1) Carbamoyl phosphate + L-Ornithine => L-Citrulline. Carbamoyl phosphate + L-Ornithine <=> Orthophosphate + L-Citrulline (R01398, EC 2.1.3.3). Catalysed by ornithine carbamoyltransferase: MmarC6_0340.
(2) L-Citrulline + L-Aspartate => N-(L-Arginino)succinate. ATP + L-Citrulline + L-Aspartate <=> AMP + Diphosphate + N-(L-Arginino)succinate (R01954, EC 6.3.4.5). Catalysed by argininosuccinate synthase: MmarC6_0875.
(3) N-(L-Arginino)succinate => L-Arginine + Fumarate. N-(L-Arginino)succinate <=> Fumarate + L-Arginine (R01086, EC 4.3.2.1). Catalysed by argininosuccinate lyase: MmarC6_0936.

## Reaction sequence 11 (genes listed for only part of it)
(1) L-Aspartate => 4-Phospho-L-aspartate. Reaction R00480 (MmarC6_1642), as in step 1 of reaction sequence 2.
(2) 4-Phospho-L-aspartate => L-Aspartate 4-semialdehyde. Reaction R02291 (MmarC6_1282), as in step 2 of reaction sequence 2.
(3) L-Aspartate 4-semialdehyde => (2S,4S)-4-Hydroxy-2,3,4,5-tetrahydrodipicolinate. Reaction R10147 (MmarC6_0317), as in step 3 of reaction sequence 2.
(4) (2S,4S)-4-Hydroxy-2,3,4,5-tetrahydrodipicolinate => 2,3,4,5-Tetrahydrodipicolinate. Reaction R04198 (MmarC6_1732), as in step 4 of reaction sequence 2. Alternatively: Reaction R04199 (MmarC6_1732), as in step 4 of reaction sequence 2.
(5) 2,3,4,5-Tetrahydrodipicolinate => N-Succinyl-2-L-amino-6-oxoheptanedioate. Reaction R04365. No gene is listed for this step.
(6) N-Succinyl-2-L-amino-6-oxoheptanedioate => N-Succinyl-LL-2,6-diaminoheptanedioate. N-Succinyl-LL-2,6-diaminoheptanedioate + 2-Oxoglutarate <=> N-Succinyl-2-L-amino-6-oxoheptanedioate + L-Glutamate (R04475, EC 2.6.1.17). Catalysed by acetylornithine/N-succinyldiaminopimelate aminotransferase: MmarC6_1566.
(7) N-Succinyl-LL-2,6-diaminoheptanedioate => LL-2,6-Diaminoheptanedioate. N-Succinyl-LL-2,6-diaminoheptanedioate + H2O <=> Succinate + LL-2,6-Diaminoheptanedioate (R02734, EC 3.5.1.18). Catalysed by succinyl-diaminopimelate desuccinylase: MmarC6_1275.
(8) LL-2,6-Diaminoheptanedioate => meso-2,6-Diaminoheptanedioate. Reaction R02735 (MmarC6_1738), as in step 6 of reaction sequence 2.
(9) meso-2,6-Diaminoheptanedioate => L-Lysine. Reaction R00451 (MmarC6_1473), as in step 7 of reaction sequence 2.

## Reaction sequence 12 (genes listed for only part of it)
(1) 5-Phospho-alpha-D-ribose 1-diphosphate => 1-(5-Phospho-D-ribosyl)-ATP. 1-(5-Phospho-D-ribosyl)-ATP + Diphosphate <=> ATP + 5-Phospho-alpha-D-ribose 1-diphosphate (R01071, EC 2.4.2.17). Catalysed by ATP phosphoribosyltransferase: MmarC6_1708.
(2) 1-(5-Phospho-D-ribosyl)-ATP => Phosphoribosyl-AMP. 1-(5-Phospho-D-ribosyl)-ATP + H2O <=> Phosphoribosyl-AMP + Diphosphate (R04035, EC 3.6.1.31). Catalysed by phosphoribosyl-ATP pyrophosphohydrolase: MmarC6_0898.
(3) Phosphoribosyl-AMP => 5-(5-Phospho-D-ribosylaminoformimino)-1-(5-phosphoribosyl)-imidazole-4-carboxamide. Phosphoribosyl-AMP + H2O <=> 5-(5-Phospho-D-ribosylaminoformimino)-1-(5-phosphoribosyl)-imidazole-4-carboxamide (R04037, EC 3.5.4.19). Catalysed by phosphoribosyl-AMP cyclohydrolase: MmarC6_0673.
(4) 5-(5-Phospho-D-ribosylaminoformimino)-1-(5-phosphoribosyl)-imidazole-4-carboxamide <=> N-(5'-Phospho-D-1'-ribulosylformimino)-5-amino-1-(5''-phospho-D-ribosyl)-4-imidazolecarboxamide (R04640, EC 5.3.1.16). Catalysed by phosphoribosylformimino-5-aminoimidazole carboxamide ribotide isomerase: MmarC6_0493, MmarC6_0981.
(5) N-(5'-Phospho-D-1'-ribulosylformimino)-5-amino-1-(5''-phospho-D-ribosyl)-4-imidazolecarboxamide => D-erythro-1-(Imidazol-4-yl)glycerol 3-phosphate. N-(5'-Phospho-D-1'-ribulosylformimino)-5-amino-1-(5''-phospho-D-ribosyl)-4-imidazolecarboxamide + L-Glutamine <=> D-erythro-1-(Imidazol-4-yl)glycerol 3-phosphate + 1-(5'-Phosphoribosyl)-5-amino-4-imidazolecarboxamide + L-Glutamate (R04558, EC 4.3.2.10). Catalysed by imidazole glycerol-phosphate synthase subunit HisF: MmarC6_0949; imidazole glycerol-phosphate synthase subunit HisH: MmarC6_0697.
(6) D-erythro-1-(Imidazol-4-yl)glycerol 3-phosphate => 3-(Imidazol-4-yl)-2-oxopropyl phosphate. D-erythro-1-(Imidazol-4-yl)glycerol 3-phosphate <=> 3-(Imidazol-4-yl)-2-oxopropyl phosphate + H2O (R03457, EC 4.2.1.19). Catalysed by imidazoleglycerol-phosphate dehydratase: MmarC6_0344.
(7) 3-(Imidazol-4-yl)-2-oxopropyl phosphate => L-Histidinol phosphate. L-Histidinol phosphate + 2-Oxoglutarate <=> 3-(Imidazol-4-yl)-2-oxopropyl phosphate + L-Glutamate (R03243, EC 2.6.1.9). Catalysed by histidinol-phosphate aminotransferase: MmarC6_1456.
(8) L-Histidinol phosphate => L-Histidinol. Reaction R03013. No gene is listed for this step.
(9) L-Histidinol => L-Histidinal. L-Histidinol + NAD+ <=> L-Histidinal + NADH + H+ (R03012, EC 1.1.1.23). Catalysed by histidinol dehydrogenase: MmarC6_1687.
(10) L-Histidinal => L-Histidine. L-Histidinal + H2O + NAD+ <=> L-Histidine + NADH + H+ (R01163, EC 1.1.1.23). Catalysed by histidinol dehydrogenase: MmarC6_1687.

## Reaction sequence 13 (genes listed for only part of it)
(1) Phosphoenolpyruvate + D-Erythrose 4-phosphate => 2-Dehydro-3-deoxy-D-arabino-heptonate 7-phosphate. Reaction R01826. No gene is listed for this step.
(2) 2-Dehydro-3-deoxy-D-arabino-heptonate 7-phosphate => 3-Dehydroquinate. Reaction R03083. No gene is listed for this step.
(3) 3-Dehydroquinate => 3-Dehydroshikimate. 3-Dehydroquinate <=> 3-Dehydroshikimate + H2O (R03084, EC 4.2.1.10). Catalysed by 3-dehydroquinate dehydratase I: MmarC6_1279.
(4) 3-Dehydroshikimate => Shikimate. Shikimate + NADP+ <=> 3-Dehydroshikimate + NADPH + H+ (R02413, EC 1.1.1.25). Catalysed by shikimate dehydrogenase: MmarC6_1719.
(5) Shikimate => Shikimate 3-phosphate. ATP + Shikimate <=> ADP + Shikimate 3-phosphate (R02412, EC 2.7.1.71). Catalysed by shikimate kinase: MmarC6_0631.
(6) Shikimate 3-phosphate => 5-O-(1-Carboxyvinyl)-3-phosphoshikimate. Phosphoenolpyruvate + Shikimate 3-phosphate <=> Orthophosphate + 5-O-(1-Carboxyvinyl)-3-phosphoshikimate (R03460, EC 2.5.1.19). Catalysed by 3-phosphoshikimate 1-carboxyvinyltransferase: MmarC6_1467.
(7) 5-O-(1-Carboxyvinyl)-3-phosphoshikimate => Chorismate. 5-O-(1-Carboxyvinyl)-3-phosphoshikimate <=> Chorismate + Orthophosphate (R01714, EC 4.2.3.5). Catalysed by chorismate synthase: MmarC6_1340.

## Reaction sequence 14
(1) Chorismate <=> Prephenate (R01715, EC 5.4.99.5). Catalysed by chorismate mutase: MmarC6_0315.
(2) Prephenate => Phenylpyruvate. Prephenate <=> Phenylpyruvate + H2O + CO2 (R01373, EC 4.2.1.51). Catalysed by prephenate dehydratase: MmarC6_1142.
(3) Phenylpyruvate => L-Phenylalanine. L-Phenylalanine + 2-Oxoglutarate <=> Phenylpyruvate + L-Glutamate (R00694, EC 2.6.1.1, 2.6.1.9). Catalysed by aspartate aminotransferase: MmarC6_1587; histidinol-phosphate aminotransferase: MmarC6_1456.

## Reaction sequence 15
(1) Chorismate => Prephenate. Reaction R01715 (MmarC6_0315), as in step 1 of reaction sequence 14.
(2) Prephenate => 3-(4-Hydroxyphenyl)pyruvate. Prephenate + NAD+ <=> 3-(4-Hydroxyphenyl)pyruvate + CO2 + NADH + H+ (R01728, EC 1.3.1.12). Catalysed by prephenate dehydrogenase: MmarC6_1158.
(3) 3-(4-Hydroxyphenyl)pyruvate => L-Tyrosine. L-Tyrosine + 2-Oxoglutarate <=> 3-(4-Hydroxyphenyl)pyruvate + L-Glutamate (R00734, EC 2.6.1.1, 2.6.1.9). Catalysed by aspartate aminotransferase: MmarC6_1587; histidinol-phosphate aminotransferase: MmarC6_1456.

## Reaction sequence 16 (genes listed for only part of it)
(1) 3-Phospho-D-glycerate <=> 3-Phosphonooxypyruvate. 3-Phospho-D-glycerate + NAD+ <=> 3-Phosphonooxypyruvate + NADH + H+ (R01513, EC 1.1.1.95). Catalysed by D-3-phosphoglycerate dehydrogenase / 2-oxoglutarate reductase: MmarC6_1082.
(2) 3-Phosphonooxypyruvate <=> O-Phospho-L-serine. Reaction R04173. No gene is listed for this step.
(3) O-Phospho-L-serine => L-Serine. O-Phospho-L-serine + H2O <=> L-Serine + Orthophosphate (R00582, EC 3.1.3.3). Catalysed by phosphoserine phosphatase: MmarC6_0351.

## Further reactions
* L-Homocysteine => L-Methionine. 5-Methyltetrahydropteroyltri-L-glutamate + L-Homocysteine <=> Tetrahydropteroyltri-L-glutamate + L-Methionine (R04405, EC 2.1.1.14). Catalysed by 5-methyltetrahydropteroyltriglutamate--homocysteine methyltransferase: MmarC6_0509.
* L-Methionine => S-Adenosyl-L-methionine. Orthophosphate + Diphosphate + S-Adenosyl-L-methionine <=> ATP + L-Methionine + H2O (R00177, EC 2.5.1.6). Catalysed by S-adenosylmethionine synthetase: MmarC6_1031.
* 2-Oxoglutarate + Acetyl-CoA => (R)-2-Hydroxybutane-1,2,4-tricarboxylate. Acetyl-CoA + H2O + 2-Oxoglutarate <=> (R)-2-Hydroxybutane-1,2,4-tricarboxylate + CoA (R00271, EC 2.3.3.14). Catalysed by methanogen homocitrate synthase: MmarC6_0797.
* (R)-2-Hydroxybutane-1,2,4-tricarboxylate => (Z)-But-1-ene-1,2,4-tricarboxylate. (R)-2-Hydroxybutane-1,2,4-tricarboxylate <=> (Z)-But-1-ene-1,2,4-tricarboxylate + H2O (R03444, EC 4.2.1.114). Catalysed by methanogen homoaconitase large subunit: MmarC6_1194; methanogen homoaconitase small subunit: MmarC6_0529.
* (Z)-But-1-ene-1,2,4-tricarboxylate => Homoisocitrate. Homoisocitrate <=> (Z)-But-1-ene-1,2,4-tricarboxylate + H2O (R04371, EC 4.2.1.114). Catalysed by methanogen homoaconitase large subunit: MmarC6_1194; methanogen homoaconitase small subunit: MmarC6_0529.
* (R)-2-Hydroxybutane-1,2,4-tricarboxylate <=> Homoisocitrate (R09720, EC 4.2.1.114). Catalysed by methanogen homoaconitase large subunit: MmarC6_1194; methanogen homoaconitase small subunit: MmarC6_0529.
* Homoisocitrate => 2-Oxoadipate. Homoisocitrate + NAD+ <=> 2-Oxoadipate + CO2 + NADH + H+ (R01934, EC 1.1.1.87). Catalysed by methanogen homoisocitrate dehydrogenase: MmarC6_1775.
* D-Fructose 1,6-bisphosphate <=> D-Glyceraldehyde 3-phosphate. D-Fructose 1,6-bisphosphate <=> Glycerone phosphate + D-Glyceraldehyde 3-phosphate (R01068, EC 4.1.2.13). Catalysed by fructose 1,6-bisphosphate aldolase/phosphatase: MmarC6_0634; fructose-bisphosphate aldolase / 6-deoxy-5-ketofructose 1-phosphate synthase: MmarC6_0660; fructose-bisphosphate aldolase / 2-amino-3,7-dideoxy-D-threo-hept-6-ulosonate synthase: MmarC6_0201.
* L-Arogenate => L-Phenylalanine. L-Arogenate <=> L-Phenylalanine + H2O + CO2 (R00691, EC 4.2.1.51). Catalysed by prephenate dehydratase: MmarC6_1142.
* D-Ribose 5-phosphate => 5-Phospho-alpha-D-ribose 1-diphosphate. ATP + D-Ribose 5-phosphate <=> AMP + 5-Phospho-alpha-D-ribose 1-diphosphate (R01049, EC 2.7.6.1). Catalysed by ribose-phosphate pyrophosphokinase: MmarC6_0500.
* Pyruvate => Oxaloacetate. ATP + Pyruvate + HCO3- <=> ADP + Orthophosphate + Oxaloacetate (R00344, EC 6.4.1.1). Catalysed by pyruvate carboxylase subunit A: MmarC6_0611; pyruvate carboxylase subunit B: MmarC6_0612.
* 3-Methyl-2-oxobutanoic acid => alpha-Isopropylmalate. alpha-Isopropylmalate + CoA <=> Acetyl-CoA + 3-Methyl-2-oxobutanoic acid + H2O (R01213, EC 2.3.3.13). Catalysed by 2-isopropylmalate synthase: MmarC6_1596.
* alpha-Isopropylmalate => (2R,3S)-3-Isopropylmalate. (2R,3S)-3-Isopropylmalate <=> alpha-Isopropylmalate (R10170, EC 4.2.1.33). Catalysed by 3-isopropylmalate/(R)-2-methylmalate dehydratase large subunit: MmarC6_1520; 3-isopropylmalate/(R)-2-methylmalate dehydratase small subunit: MmarC6_0816.
* (2R,3S)-3-Isopropylmalate => 4-Methyl-2-oxopentanoate. (2R,3S)-3-Isopropylmalate + NAD+ <=> 4-Methyl-2-oxopentanoate + CO2 + NADH + H+ (R10052, EC 1.1.1.85). Catalysed by 3-isopropylmalate dehydrogenase: MmarC6_0353.
* L-Aspartate <=> Oxaloacetate. L-Aspartate + 2-Oxoglutarate <=> Oxaloacetate + L-Glutamate (R00355, EC 2.6.1.1). Catalysed by aspartate aminotransferase: MmarC6_1587.
* L-Aspartate => L-Asparagine. ATP + L-Aspartate + L-Glutamine + H2O <=> AMP + Diphosphate + L-Asparagine + L-Glutamate (R00578, EC 6.3.5.4). Catalysed by asparagine synthase (glutamine-hydrolysing): MmarC6_1737.
* L-Glutamate => L-Glutamine. ATP + L-Glutamate + Ammonia <=> ADP + Orthophosphate + L-Glutamine (R00253, EC 6.3.1.2). Catalysed by glutamine synthetase: MmarC6_1466.
* 2-Oxoglutarate <=> L-Glutamate. L-Alanine + 2-Oxoglutarate <=> Pyruvate + L-Glutamate (R00258, EC 2.6.1.2). Catalysed by alanine-synthesizing transaminase: MmarC6_1277.
* D-Fructose 6-phosphate <=> D-Fructose 1,6-bisphosphate. ADP + D-Fructose 6-phosphate <=> AMP + D-Fructose 1,6-bisphosphate (R05805, EC 2.7.1.146). Catalysed by ADP-dependent phosphofructokinase/glucokinase: MmarC6_1378.
* L-Histidinol => L-Histidine. L-Histidinol + 2 NAD+ + H2O <=> L-Histidine + 2 NADH + 2 H+ (R01158, EC 1.1.1.23). Catalysed by histidinol dehydrogenase: MmarC6_1687.
* L-Leucine <=> 4-Methyl-2-oxopentanoate. L-Leucine + 2-Oxoglutarate <=> 4-Methyl-2-oxopentanoate + L-Glutamate (R01090, EC 2.6.1.42). Catalysed by branched-chain amino acid aminotransferase: MmarC6_0820.

Name of this pathway: Biosynthesis of amino acids - Methanococcus maripaludis C6
KEGG pathway mmx01230
Class: Pathway map

This map presents a modular architecture of the biosynthesis pathways of twenty amino acids, which may be viewed as consisting of the core part and its extensions. The core part is the KEGG module for conversion of three-carbon compounds from glyceraldehyde-3P to pyruvate, together with the pathways around serine and glycine. This KEGG module is the most conserved one in the KEGG MODULE database and is found in almost all the completely sequenced genomes. The extensions are the pathways containing the reaction modules RM001, RM033, RM032, and RM002 for biosynthesis of branched-chain amino acids (left) and basic amino acids (bottom), and the pathways for biosynthesis of histidine and aromatic amino acids (top right). It is interesting to note that the so-called essential amino acids that cannot be synthesized in human and other organisms generally appear in these extensions. Furthermore, the bottom extension of basic amino acids appears to be most divergent containing multiple pathways for lysine biosynthesis and multiple gene sets for arginine biosynthesis.

## Modules complete in this genome
* Lysine biosynthesis, DAP aminotransferase pathway, aspartate => lysine (M00527)
* Valine/isoleucine biosynthesis, pyruvate => valine / 2-oxobutanoate => isoleucine (M00019)
* Tryptophan biosynthesis, chorismate => tryptophan (M00023)
* Ornithine biosynthesis, glutamate => ornithine (M00028)
* Glycolysis, core module involving three-carbon compounds (M00002)
* PRPP biosynthesis, ribose-5P => PRPP (M00005)
* Pentose phosphate pathway, non-oxidative phase, fructose-6P => ribose-5P (M00007)
* Threonine biosynthesis, aspartate => homoserine => threonine (M00018)
* Isoleucine biosynthesis, pyruvate => 2-oxobutanoate (M00535)
* 2-Oxocarboxylic acid chain extension, 2-oxoglutarate => 2-oxoadipate => 2-oxopimelate => 2-oxosuberate (M00608)
* Pentose phosphate pathway, archaea, fructose-6P => ribose-5P (M00580)
* Leucine biosynthesis, 2-oxoisovalerate => 2-oxoisocaproate (M00432)
* Arginine biosynthesis, ornithine => arginine (M00844)
